One subsystem of AGORA2 Pseudomonas putida SJTE 1, a genome-scale metabolic model of Pseudomonas putida SJTE 1, version 2.01: 375 reactions (part 2 of 2).
Reactions are grouped by the subsystem they have in other AGORA2 strains.

- Glycylproline [extracellular] ⇌ Glycylproline [periplasm]. Glycylproline diffusion extracellular to periplasm, no gene assigned.
- ATP [cytoplasm] + Glycylproline [periplasm] + Water [cytoplasm] → ADP [cytoplasm] + Glycylproline [cytoplasm] + proton [cytoplasm] + hydrogenphosphate [cytoplasm]. Glycyl-L-proline transport via ABC system, periplasmatic, no gene assigned.
- Glycyl-L-tyrosine [extracellular] ⇌ Glycyl-L-tyrosine [periplasm]. Glycyl-L-tyrosine diffusion extracellular to periplasm, no gene assigned.
- ATP [cytoplasm] + Glycyl-L-tyrosine [periplasm] + Water [cytoplasm] → ADP [cytoplasm] + Glycyl-L-tyrosine [cytoplasm] + proton [cytoplasm] + hydrogenphosphate [cytoplasm]. Glycyl-L-tyrosine transport via ABC system, periplasmatic, no gene assigned.
- Glycine [extracellular] ⇌ Glycine [periplasm]. Glycine diffusion extracellular to periplasm, no gene assigned.
- Glycine [periplasm] + proton [periplasm] ⇌ Glycine [cytoplasm] + proton [cytoplasm]. Glycine Reversible Transport via Proton Symport, periplasmatic, no gene assigned.
- Water [extracellular] ⇌ Water [periplasm]. Water diffusion extracellular to periplasm, no gene assigned.
- Water [periplasm] ⇌ Water [cytoplasm]. H2O Transport via Diffusion, periplasmatic, no gene assigned.
- Hexadecanoate (n-C16:0) [extracellular] ⇌ Hexadecanoate (n-C16:0) [periplasm]. Hexadecanoate (n-C16:0) diffusion extracellular to periplasm, no gene assigned.
- proton [periplasm] + Hexadecanoate (n-C16:0) [periplasm] → proton [cytoplasm] + Hexadecanoate (n-C16:0) [cytoplasm]. Hexadecanoate transport via proton symport, periplasmatic, no gene assigned.
- hexanesulfonate [extracellular] ⇌ hexanesulfonate [periplasm]. hexanesulfonate diffusion extracellular to periplasm, no gene assigned.
- ATP [cytoplasm] + Water [cytoplasm] + hexanesulfonate [periplasm] → ADP [cytoplasm] + proton [cytoplasm] + hexanesulfonate [cytoplasm] + hydrogenphosphate [cytoplasm]. hexanesulfonate transport via ABC system, periplasmatic, no gene assigned.
- ATP [cytoplasm] + Water [cytoplasm] + Hg2+ [cytoplasm] → ADP [cytoplasm] + proton [cytoplasm] + Hg2+ [periplasm] + hydrogenphosphate [cytoplasm]. Mercury (Hg+2) ABC transporter, periplasmatic, no gene assigned.
- Hg2+ [extracellular] ⇌ Hg2+ [periplasm]. Hg2+ diffusion extracellular to periplasm, no gene assigned.
- L-histidine [extracellular] ⇌ L-histidine [periplasm]. L-histidine diffusion extracellular to periplasm, no gene assigned.
- L-histidine [cytoplasm] ⇌ L-histidine [periplasm]. Transport of L-Histidine by Y+ Transporter, periplasmatic, no gene assigned.
- ATP [cytoplasm] + Water [cytoplasm] + L-histidine [periplasm] → ADP [cytoplasm] + proton [cytoplasm] + L-histidine [cytoplasm] + hydrogenphosphate [cytoplasm]. L-histidine transport via ABC system, periplasmatic (EC 3.6.3.21), no gene assigned.
- proton [periplasm] + L-histidine [periplasm] → proton [cytoplasm] + L-histidine [cytoplasm]. L histidine transport in via proton symport, periplasmatic, no gene assigned.
- Hypoxanthine [extracellular] ⇌ Hypoxanthine [periplasm]. Hypoxanthine diffusion extracellular to periplasm, no gene assigned.
- Hypoxanthine [periplasm] ⇌ Hypoxanthine [cytoplasm]. Hypoxanthine Transport, periplasmatic, no gene assigned.
- proton [extracellular] ⇌ proton [periplasm]. proton diffusion extracellular to periplasm, no gene assigned.
- L-isoleucine [extracellular] ⇌ L-isoleucine [periplasm]. L-isoleucine diffusion extracellular to periplasm, no gene assigned.
- ATP [cytoplasm] + Water [cytoplasm] + L-isoleucine [periplasm] → ADP [cytoplasm] + proton [cytoplasm] + L-isoleucine [cytoplasm] + hydrogenphosphate [cytoplasm]. L-isoleucine transport via ABC system, periplasmatic, no gene assigned.
- proton [periplasm] + L-isoleucine [periplasm] ⇌ proton [cytoplasm] + L-isoleucine [cytoplasm]. L-isoleucine reversible transport via proton symport, periplasmatic, no gene assigned.
- L-isoleucine [periplasm] + Sodium [periplasm] → L-isoleucine [cytoplasm] + Sodium [cytoplasm]. Transport of L-Isoleucine  via Sodium Symport, periplasmatic, no gene assigned.
- Isethionic acid [extracellular] ⇌ Isethionic acid [periplasm]. Isethionic acid diffusion extracellular to periplasm, no gene assigned.
- ATP [cytoplasm] + Water [cytoplasm] + Isethionic acid [periplasm] → ADP [cytoplasm] + proton [cytoplasm] + Isethionic acid [cytoplasm] + hydrogenphosphate [cytoplasm]. isethionate transport via ABC system, periplasmatic, no gene assigned.
- Isovalerate, 3-Methylbutanoate [extracellular] ⇌ Isovalerate, 3-Methylbutanoate [periplasm]. Isovalerate, 3-Methylbutanoate diffusion extracellular to periplasm, no gene assigned.
- proton [periplasm] + Isovalerate, 3-Methylbutanoate [periplasm] ⇌ proton [cytoplasm] + Isovalerate, 3-Methylbutanoate [cytoplasm]. Isovalerate transport via proton symport, periplasmatic, no gene assigned.
- D-lactate [extracellular] ⇌ D-lactate [periplasm]. D-lactate diffusion extracellular to periplasm, no gene assigned.
- proton [periplasm] + D-lactate [periplasm] ⇌ proton [cytoplasm] + D-lactate [cytoplasm]. D-Lactate Transport via Proton Symport, periplasmatic, no gene assigned.
- L-lactate [extracellular] ⇌ L-lactate [periplasm]. L-lactate diffusion extracellular to periplasm, no gene assigned.
- proton [periplasm] + L-lactate [periplasm] ⇌ proton [cytoplasm] + L-lactate [cytoplasm]. L-Lactate Reversible Transport via Proton Symport, periplasmatic, no gene assigned.
- L-cysteate(1-) [extracellular] ⇌ L-cysteate(1-) [periplasm]. L-cysteate(1-) diffusion extracellular to periplasm, no gene assigned.
- L-cysteate(1-) [periplasm] + ATP [cytoplasm] + Water [cytoplasm] → L-cysteate(1-) [cytoplasm] + ADP [cytoplasm] + proton [cytoplasm] + hydrogenphosphate [cytoplasm]. L-cysteate transport via ABC system, periplasmatic, no gene assigned.
- L-leucine [extracellular] ⇌ L-leucine [periplasm]. L-leucine diffusion extracellular to periplasm, no gene assigned.
- ATP [cytoplasm] + Water [cytoplasm] + L-leucine [periplasm] → ADP [cytoplasm] + proton [cytoplasm] + L-leucine [cytoplasm] + hydrogenphosphate [cytoplasm]. L-leucine transport via ABC system, periplasmatic, no gene assigned.
- proton [periplasm] + L-leucine [periplasm] ⇌ proton [cytoplasm] + L-leucine [cytoplasm]. L-leucine reversible transport via proton symport, periplasmatic, no gene assigned.
- L-leucine [periplasm] + Sodium [periplasm] → L-leucine [cytoplasm] + Sodium [cytoplasm]. Transport of L-Leucine via Sodium Symport, periplasmatic, no gene assigned.
- L-lysine [extracellular] ⇌ L-lysine [periplasm]. L-lysine diffusion extracellular to periplasm, no gene assigned.
- proton [periplasm] + L-lysine [periplasm] ⇌ proton [cytoplasm] + L-lysine [cytoplasm]. L-lysine reversible transport via proton symport, periplasmatic, no gene assigned.
- proton [periplasm] + L-lysine [cytoplasm] → proton [cytoplasm] + L-lysine [periplasm]. L-lysine transport out via proton antiport (cytoplasm to extracellular), periplasmatic, no gene assigned.
- Maltose [extracellular] ⇌ Maltose [periplasm]. Maltose diffusion extracellular to periplasm, no gene assigned.
- Maltose [periplasm] + Phosphoenolpyruvate [cytoplasm] → Maltose 6-phosphate [cytoplasm] + Pyruvate [cytoplasm]. maltose transport via PEP:Pyr PTS, periplasmatic, no gene assigned.
- L-malate [extracellular] ⇌ L-malate [periplasm]. (S)-malate(2-) diffusion extracellular to periplasm, no gene assigned.
- 2 proton [periplasm] + L-malate [periplasm] → 2 proton [cytoplasm] + L-malate [cytoplasm]. Malate transport via proton symport (2 H), periplasmatic, no gene assigned.
- proton [periplasm] + L-malate [periplasm] ⇌ proton [cytoplasm] + L-malate [cytoplasm]. L-malate reversible transport via proton symport, periplasmatic, no gene assigned.
- D-Mannose [extracellular] ⇌ D-Mannose [periplasm]. D-Mannose diffusion extracellular to periplasm, no gene assigned.
- D-Mannose [periplasm] + Phosphoenolpyruvate [cytoplasm] → D-Mannose 6-phosphate [cytoplasm] + Pyruvate [cytoplasm]. D-mannose transport via PEP:Pyr PTS, periplasmatic, no gene assigned.
- methanol [extracellular] ⇌ methanol [periplasm]. methanol diffusion extracellular to periplasm, no gene assigned.
- methanol [periplasm] ⇌ methanol [cytoplasm]. Methanol Diffusion, periplasmatic, no gene assigned.
- L-methionyl-L-alanine [extracellular] ⇌ L-methionyl-L-alanine [periplasm]. L-methionyl-L-alanine diffusion extracellular to periplasm, no gene assigned.
- ATP [cytoplasm] + Water [cytoplasm] + L-methionyl-L-alanine [periplasm] → ADP [cytoplasm] + proton [cytoplasm] + L-methionyl-L-alanine [cytoplasm] + hydrogenphosphate [cytoplasm]. L-methionyl-L-alanine transport via ABC system, periplasmatic, no gene assigned.
- L-methionine-R-sulfoxide [extracellular] ⇌ L-methionine-R-sulfoxide [periplasm]. L-methionine-R-sulfoxide diffusion extracellular to periplasm, no gene assigned.
- ATP [cytoplasm] + Water [cytoplasm] + L-methionine-R-sulfoxide [periplasm] → ADP [cytoplasm] + proton [cytoplasm] + L-methionine-R-sulfoxide [cytoplasm] + hydrogenphosphate [cytoplasm]. L-methionine R-oxide transport via ABC system, periplasmatic, no gene assigned.
- L-Methionine Sulfoxide [extracellular] ⇌ L-Methionine Sulfoxide [periplasm]. L-Methionine Sulfoxide diffusion extracellular to periplasm, no gene assigned.
- ATP [cytoplasm] + Water [cytoplasm] + L-Methionine Sulfoxide [periplasm] → ADP [cytoplasm] + proton [cytoplasm] + L-Methionine Sulfoxide [cytoplasm] + hydrogenphosphate [cytoplasm]. L-methionine S-oxide transport via ABC system, periplasmatic, no gene assigned.
- D-Methionine [extracellular] ⇌ D-Methionine [periplasm]. D-Methionine diffusion extracellular to periplasm, no gene assigned.
- ATP [cytoplasm] + Water [cytoplasm] + D-Methionine [periplasm] → ADP [cytoplasm] + proton [cytoplasm] + D-Methionine [cytoplasm] + hydrogenphosphate [cytoplasm]. D-methionine transport via ABC system, periplasmatic, no gene assigned.
- L-methionine [extracellular] ⇌ L-methionine [periplasm]. L-methionine diffusion extracellular to periplasm, no gene assigned.
- ATP [cytoplasm] + Water [cytoplasm] + L-methionine [periplasm] → ADP [cytoplasm] + proton [cytoplasm] + L-methionine [cytoplasm] + hydrogenphosphate [cytoplasm]. L-methionine transport via ABC system, periplasmatic, no gene assigned.
- magnesium [extracellular] ⇌ magnesium [periplasm]. magnesium diffusion extracellular to periplasm, no gene assigned.
- ATP [cytoplasm] + Water [cytoplasm] + magnesium [periplasm] → ADP [cytoplasm] + proton [cytoplasm] + magnesium [cytoplasm] + hydrogenphosphate [cytoplasm]. magnesium transport via ABC system, periplasmatic, no gene assigned.
- magnesium [cytoplasm] ⇌ magnesium [periplasm]. magnesium transport in/out via permease (no H+), periplasmatic, no gene assigned.
- Menaquinone 8 [cytoplasm] ⇌ Menaquinone 8 [periplasm]. Menaquinone Secretion/ Uptake (Menaquinone 8), periplasmatic, no gene assigned.
- Menaquinone 8 [extracellular] ⇌ Menaquinone 8 [periplasm]. Menaquinone 8 diffusion extracellular to periplasm, no gene assigned.
- Mn2+ [extracellular] ⇌ Mn2+ [periplasm]. Mn2+ diffusion extracellular to periplasm, no gene assigned.
- proton [periplasm] + Mn2+ [periplasm] → proton [cytoplasm] + Mn2+ [cytoplasm]. manganese transport in via proton symport, periplasmatic, no gene assigned.
- D-Mannitol [extracellular] ⇌ D-Mannitol [periplasm]. D-Mannitol diffusion extracellular to periplasm, no gene assigned.
- D-Mannitol [periplasm] + Phosphoenolpyruvate [cytoplasm] → D-Mannitol 1-phosphate [cytoplasm] + Pyruvate [cytoplasm]. mannitol transport via PEP:Pyr PTS, periplasmatic, no gene assigned.
- 3-(n-Morpholino)Propanesulfonic Acid [extracellular] ⇌ 3-(n-Morpholino)Propanesulfonic Acid [periplasm]. 3-(n-Morpholino)Propanesulfonic Acid diffusion extracellular to periplasm, no gene assigned.
- ATP [cytoplasm] + Water [cytoplasm] + 3-(n-Morpholino)Propanesulfonic Acid [periplasm] → ADP [cytoplasm] + proton [cytoplasm] + 3-(n-Morpholino)Propanesulfonic Acid [cytoplasm] + hydrogenphosphate [cytoplasm]. MOPS transport via ABC system, periplasmatic, no gene assigned.
- methanesulfonate [extracellular] ⇌ methanesulfonate [periplasm]. methanesulfonate diffusion extracellular to periplasm, no gene assigned.
- ATP [cytoplasm] + Water [cytoplasm] + methanesulfonate [periplasm] → ADP [cytoplasm] + proton [cytoplasm] + methanesulfonate [cytoplasm] + hydrogenphosphate [cytoplasm]. methanesulfonate transport via ABC system (periplasm), periplasmatic, no gene assigned.
- Sodium [extracellular] ⇌ Sodium [periplasm]. Sodium diffusion extracellular to periplasm, no gene assigned.
- proton [periplasm] + Sodium [cytoplasm] ⇌ proton [cytoplasm] + Sodium [periplasm]. Sodium Proton Antiporter (H:Na Is 1:1), periplasmatic, no gene assigned.
- Nitrosochloramphenicol [extracellular] ⇌ Nitrosochloramphenicol [periplasm]. Nitrosochloramphenicol diffusion extracellular to periplasm, no gene assigned.
- Nitrosochloramphenicol [periplasm] ⇌ Nitrosochloramphenicol [cytoplasm]. Nitrosochloramphenicol transport, reversible, hypothetical reaction, periplasmatic, no gene assigned.
- Neoprontosil [extracellular] ⇌ Neoprontosil [periplasm]. Neoprontosil diffusion extracellular to periplasm, no gene assigned.
- proton [periplasm] + Neoprontosil [periplasm] ⇌ proton [cytoplasm] + Neoprontosil [cytoplasm]. Neoprontosil transport via proton symport, periplasmatic, no gene assigned.
- Ammonium [periplasm] ⇌ Ammonium [cytoplasm]. Transport of Ammonium ion, periplasmatic, no gene assigned.
- Ammonium [extracellular] ⇌ Ammonium [periplasm]. Ammonium diffusion extracellular to periplasm, no gene assigned.
- NMN [extracellular] ⇌ NMN [periplasm]. NMN diffusion extracellular to periplasm, no gene assigned.
- NMN [periplasm] → NMN [cytoplasm]. NMN permease, periplasmatic, no gene assigned.
- Nitrite [extracellular] ⇌ Nitrite [periplasm]. Nitrite diffusion extracellular to periplasm, no gene assigned.
- proton [periplasm] + Nitrite [periplasm] ⇌ proton [cytoplasm] + Nitrite [cytoplasm]. nitrite transport in via proton symport, reversible, periplasmatic, no gene assigned.
- Nitrite [cytoplasm] + Nitrate [periplasm] → Nitrite [periplasm] + Nitrate [cytoplasm]. nitrate transport in via nitrite antiport, periplasmatic, no gene assigned.
- Nitrate [extracellular] ⇌ Nitrate [periplasm]. Nitrate diffusion extracellular to periplasm, no gene assigned.
- ATP [cytoplasm] + Water [cytoplasm] + Nitrate [periplasm] → ADP [cytoplasm] + proton [cytoplasm] + Nitrate [cytoplasm] + hydrogenphosphate [cytoplasm]. nitrate transport via ABC system, periplasmatic (EC 3.6.3.26), no gene assigned.
- proton [periplasm] + Nitrate [periplasm] → proton [cytoplasm] + Nitrate [cytoplasm]. nitrate transport in via proton symport, periplasmatic, no gene assigned.
- Nitrazepam, Benzalin, Neozepam [extracellular] ⇌ Nitrazepam, Benzalin, Neozepam [periplasm]. Nitrazepam, Benzalin, Neozepam diffusion extracellular to periplasm, no gene assigned.
- Nitrazepam, Benzalin, Neozepam [periplasm] ⇌ Nitrazepam, Benzalin, Neozepam [cytoplasm]. Nitrazepam transport, reversible, hypothetical reaction, periplasmatic, no gene assigned.
- O2 [periplasm] → O2 [cytoplasm]. O2 transport in via diffusion, periplasmatic, no gene assigned.
- O2 [extracellular] ⇌ O2 [periplasm]. O2 diffusion extracellular to periplasm, no gene assigned.
- octadecanoate (n-C18:0) [extracellular] ⇌ octadecanoate (n-C18:0) [periplasm]. octadecanoate (n-C18:0) diffusion extracellular to periplasm, no gene assigned.
- proton [periplasm] + octadecanoate (n-C18:0) [periplasm] → proton [cytoplasm] + octadecanoate (n-C18:0) [cytoplasm]. Octadecanoate transport via proton symport, periplasmatic, no gene assigned.
- Olsalazine [extracellular] ⇌ Olsalazine [periplasm]. Olsalazine diffusion extracellular to periplasm, no gene assigned.
- proton [periplasm] + Olsalazine [periplasm] ⇌ proton [cytoplasm] + Olsalazine [cytoplasm]. Olsalazine transport via proton symport, periplasmatic, no gene assigned.
- oxalate(2-) [cytoplasm] → oxalate(2-) [periplasm]. Oxalate secretion by diffusion, periplasmatic, no gene assigned.
- oxalate(2-) [extracellular] ⇌ oxalate(2-) [periplasm]. oxalate(2-) diffusion extracellular to periplasm, no gene assigned.
- Lead [extracellular] ⇌ Lead [periplasm]. Lead diffusion extracellular to periplasm, no gene assigned.
- ATP [cytoplasm] + Water [cytoplasm] + Lead [cytoplasm] → ADP [cytoplasm] + proton [cytoplasm] + Lead [periplasm] + hydrogenphosphate [cytoplasm]. Lead (Pb+2) ABC transporter, periplasmatic, no gene assigned.
- Protoheme [extracellular] ⇌ Protoheme [periplasm]. Protoheme diffusion extracellular to periplasm, no gene assigned.
- ATP [cytoplasm] + Water [cytoplasm] + Protoheme [periplasm] → ADP [cytoplasm] + proton [cytoplasm] + Protoheme [cytoplasm] + hydrogenphosphate [cytoplasm]. Heme transport via ABC system, periplasmatic, no gene assigned.
- L-phenylalanine [extracellular] ⇌ L-phenylalanine [periplasm]. L-phenylalanine diffusion extracellular to periplasm, no gene assigned.
- proton [periplasm] + L-phenylalanine [periplasm] ⇌ proton [cytoplasm] + L-phenylalanine [cytoplasm]. L-phenylalanine reversible transport via proton symport, periplasmatic, no gene assigned.
- keto-phenylpyruvate [extracellular] ⇌ keto-phenylpyruvate [periplasm]. keto-phenylpyruvate diffusion extracellular to periplasm, no gene assigned.
- proton [periplasm] + keto-phenylpyruvate [periplasm] ⇌ proton [cytoplasm] + keto-phenylpyruvate [cytoplasm]. Phenylpyruvate transport in via proton symport reversible, periplasmatic, no gene assigned.
- Pimelate [extracellular] ⇌ Pimelate [periplasm]. Pimelate diffusion extracellular to periplasm, no gene assigned.
- Pimelate [periplasm] ⇌ Pimelate [cytoplasm]. pimelate transport via diffusion, reversible, periplasmatic, no gene assigned.
- ATP [cytoplasm] + Water [cytoplasm] + hydrogenphosphate [periplasm] → ADP [cytoplasm] + proton [cytoplasm] + 2 hydrogenphosphate [cytoplasm]. phosphate transport via ABC system, periplasmatic, no gene assigned.
- proton [periplasm] + hydrogenphosphate [periplasm] → proton [cytoplasm] + hydrogenphosphate [cytoplasm]. PIt6b irreversible, periplasmatic, no gene assigned.
- 3 Sodium [periplasm] + hydrogenphosphate [periplasm] → 3 Sodium [cytoplasm] + hydrogenphosphate [cytoplasm]. PIt7ir, periplasmatic, no gene assigned.
- hydrogenphosphate [extracellular] ⇌ hydrogenphosphate [periplasm]. hydrogenphosphate diffusion extracellular to periplasm, no gene assigned.
- (R)-Pantothenate [extracellular] ⇌ (R)-Pantothenate [periplasm]. (R)-Pantothenate diffusion extracellular to periplasm, no gene assigned.
- Sodium [periplasm] + (R)-Pantothenate [periplasm] → Sodium [cytoplasm] + (R)-Pantothenate [cytoplasm]. Pantothenate sodium symporter, periplasmatic, no gene assigned.
- proton [cytoplasm] + Propionate [cytoplasm] ⇌ proton [periplasm] + Propionate [periplasm]. Propionate transport via proton symport reversible, periplasmatic, no gene assigned.
- Propionate [extracellular] ⇌ Propionate [periplasm]. propionate diffusion extracellular to periplasm, no gene assigned.
- proton [cytoplasm] + Diphosphate [cytoplasm] → proton [periplasm] + Diphosphate [periplasm]. Diphosphate export via proton symport, periplasmatic, no gene assigned.
- Diphosphate [extracellular] ⇌ Diphosphate [periplasm]. Diphosphate diffusion extracellular to periplasm, no gene assigned.
- Prontosil [extracellular] ⇌ Prontosil [periplasm]. Prontosil diffusion extracellular to periplasm, no gene assigned.
- proton [periplasm] + Prontosil [periplasm] ⇌ proton [cytoplasm] + Prontosil [cytoplasm]. Prontosil transport via proton symport, periplasmatic, no gene assigned.
- L-proline [extracellular] ⇌ L-proline [periplasm]. L-proline diffusion extracellular to periplasm, no gene assigned.
- L-proline [periplasm] ⇌ L-proline [cytoplasm]. Transport of Proline via Pat4, periplasmatic, no gene assigned.
- ATP [cytoplasm] + Water [cytoplasm] + L-proline [periplasm] → ADP [cytoplasm] + proton [cytoplasm] + hydrogenphosphate [cytoplasm] + L-proline [cytoplasm]. L-proline transport via ABC system, periplasmatic, no gene assigned.
- proton [periplasm] + L-proline [periplasm] → proton [cytoplasm] + L-proline [cytoplasm]. L proline transport in via proton symport, periplasmatic, no gene assigned.
- Sodium [periplasm] + L-proline [periplasm] → Sodium [cytoplasm] + L-proline [cytoplasm]. Na+/Proline-L Symporter, periplasmatic, no gene assigned.
- Putrescine [extracellular] ⇌ Putrescine [periplasm]. Putrescine diffusion extracellular to periplasm, no gene assigned.
- ATP [cytoplasm] + Water [cytoplasm] + Putrescine [periplasm] → ADP [cytoplasm] + proton [cytoplasm] + hydrogenphosphate [cytoplasm] + Putrescine [cytoplasm]. Putrescine-ABC transport, periplasmatic (EC 3.6.3.31), no gene assigned.
- proton [periplasm] + Putrescine [periplasm] → proton [cytoplasm] + Putrescine [cytoplasm]. putrescine transport in via proton symport, periplasmatic, no gene assigned.
- Pyruvate [extracellular] ⇌ Pyruvate [periplasm]. pyruvate diffusion extracellular to periplasm, no gene assigned.
- Riboflavin [extracellular] ⇌ Riboflavin [periplasm]. Riboflavin diffusion extracellular to periplasm, no gene assigned.
- proton [periplasm] + Riboflavin [periplasm] ⇌ proton [cytoplasm] + Riboflavin [cytoplasm]. riboflavin transport in via proton symport reversible, periplasmatic, no gene assigned.
- D-ribose [extracellular] ⇌ D-ribose [periplasm]. D-ribose diffusion extracellular to periplasm, no gene assigned.
- ATP [cytoplasm] + Water [cytoplasm] + D-ribose [periplasm] → ADP [cytoplasm] + proton [cytoplasm] + hydrogenphosphate [cytoplasm] + D-ribose [cytoplasm]. D-ribose transport via ABC system, periplasmatic (EC 3.6.3.17), no gene assigned.
- ATP [cytoplasm] + Water [cytoplasm] + D-ribose [cytoplasm] → ADP [cytoplasm] + proton [cytoplasm] + hydrogenphosphate [cytoplasm] + D-ribose [periplasm]. D-ribose transport out via ABC system, periplasmatic, no gene assigned.
- Salicin [extracellular] ⇌ Salicin [periplasm]. Salicin diffusion extracellular to periplasm, no gene assigned.
- Phosphoenolpyruvate [cytoplasm] + Salicin [periplasm] → Pyruvate [cytoplasm] + Salicin 6-phosphate [cytoplasm]. salicin transport via PEP:Pyr PTS, periplasmatic, no gene assigned.
- Sulfanilamide [extracellular] ⇌ Sulfanilamide [periplasm]. Sulfanilamide diffusion extracellular to periplasm, no gene assigned.
- proton [periplasm] + Sulfanilamide [periplasm] ⇌ proton [cytoplasm] + Sulfanilamide [cytoplasm]. Sulfanilamide transport via proton symport, periplasmatic, no gene assigned.
- D-glucitol [extracellular] ⇌ D-glucitol [periplasm]. D-glucitol diffusion extracellular to periplasm, no gene assigned.
- Phosphoenolpyruvate [cytoplasm] + D-glucitol [periplasm] → Pyruvate [cytoplasm] + D-Sorbitol 6-phosphate [cytoplasm]. D sorbitol transport via PEPPyr PTS, periplasmatic, no gene assigned.
- D-serine [extracellular] ⇌ D-serine [periplasm]. D-serine diffusion extracellular to periplasm, no gene assigned.
- proton [periplasm] + D-serine [periplasm] ⇌ proton [cytoplasm] + D-serine [cytoplasm]. d_Serine transport via proton symport, periplasmatic, no gene assigned.
- L-serine [extracellular] ⇌ L-serine [periplasm]. L-serine diffusion extracellular to periplasm, no gene assigned.
- proton [periplasm] + L-serine [periplasm] → proton [cytoplasm] + L-serine [cytoplasm]. Major Facilitator (Mfs) Tcdb:2.A.18.8.1, periplasmatic, no gene assigned.
- L-serine [periplasm] ⇌ L-serine [cytoplasm]. Major Facilitator (Mfs) Tcdb:2.A.1.44.1, periplasmatic, no gene assigned.
- sulfate [extracellular] ⇌ sulfate [periplasm]. sulfate diffusion extracellular to periplasm, no gene assigned.
- proton [periplasm] + sulfate [periplasm] ⇌ proton [cytoplasm] + sulfate [cytoplasm]. sulfate transport in via proton symport, periplasmatic, no gene assigned.
- ATP [cytoplasm] + Water [cytoplasm] + sulfate [periplasm] → ADP [cytoplasm] + proton [cytoplasm] + hydrogenphosphate [cytoplasm] + sulfate [cytoplasm]. sulfate transport via ABC system, periplasmatic (EC 3.6.3.25), no gene assigned.
- Spermidine [extracellular] ⇌ Spermidine [periplasm]. Spermidine diffusion extracellular to periplasm, no gene assigned.
- ATP [cytoplasm] + Water [cytoplasm] + Spermidine [periplasm] → ADP [cytoplasm] + proton [cytoplasm] + hydrogenphosphate [cytoplasm] + Spermidine [cytoplasm]. spermidine transport via ABC system, periplasmatic (EC 3.6.3.31), no gene assigned.
- Sulfasalazine [extracellular] ⇌ Sulfasalazine [periplasm]. Sulfasalazine diffusion extracellular to periplasm, no gene assigned.
- proton [periplasm] + Sulfasalazine [periplasm] ⇌ proton [cytoplasm] + Sulfasalazine [cytoplasm]. Sulfasalazine transport via proton symport, periplasmatic, no gene assigned.
- Succinate [extracellular] ⇌ Succinate [periplasm]. Succinate diffusion extracellular to periplasm, no gene assigned.
- 2 proton [periplasm] + Succinate [periplasm] → 2 proton [cytoplasm] + Succinate [cytoplasm]. succinate transport via proton symport (2 H), periplasmatic, no gene assigned.
- Succinate [cytoplasm] ⇌ Succinate [periplasm]. Succinate transport via diffusion, periplasmatic, no gene assigned.
- Sucrose [extracellular] ⇌ Sucrose [periplasm]. Sucrose diffusion extracellular to periplasm, no gene assigned.
- Phosphoenolpyruvate [cytoplasm] + Sucrose [periplasm] → Pyruvate [cytoplasm] + Sucrose 6-phosphate [cytoplasm]. sucrose transport via PEP:Pyr PTS, periplasmatic, no gene assigned.
- sulfoacetate [extracellular] ⇌ sulfoacetate [periplasm]. sulfoacetate diffusion extracellular to periplasm, no gene assigned.
- ATP [cytoplasm] + Water [cytoplasm] + sulfoacetate [periplasm] → ADP [cytoplasm] + proton [cytoplasm] + hydrogenphosphate [cytoplasm] + sulfoacetate [cytoplasm]. sulfoacetate transport via ABC system, periplasmatic, no gene assigned.
- Sulfapyridine [extracellular] ⇌ Sulfapyridine [periplasm]. Sulfapyridine diffusion extracellular to periplasm, no gene assigned.
- proton [periplasm] + Sulfapyridine [periplasm] ⇌ proton [cytoplasm] + Sulfapyridine [cytoplasm]. Sulfapyridine transport via proton symport, periplasmatic, no gene assigned.
- 1,2,4-Triaminobenzene [extracellular] ⇌ 1,2,4-Triaminobenzene [periplasm]. 1,2,4-Triaminobenzene diffusion extracellular to periplasm, no gene assigned.
- proton [periplasm] + 1,2,4-Triaminobenzene [periplasm] ⇌ proton [cytoplasm] + 1,2,4-Triaminobenzene [cytoplasm]. 1 2 4-Triaminobenzene transport via proton symport, periplasmatic, no gene assigned.
- Taurine [extracellular] ⇌ Taurine [periplasm]. Taurine diffusion extracellular to periplasm, no gene assigned.
- ATP [cytoplasm] + Water [cytoplasm] + Taurine [periplasm] → ADP [cytoplasm] + proton [cytoplasm] + hydrogenphosphate [cytoplasm] + Taurine [cytoplasm]. taurine transport via ABC system, periplasmatic (EC 3.6.3.36), no gene assigned.
- Thiamin [extracellular] ⇌ Thiamin [periplasm]. Thiamin diffusion extracellular to periplasm, no gene assigned.
- ATP [cytoplasm] + Water [cytoplasm] + Thiamin [periplasm] → ADP [cytoplasm] + proton [cytoplasm] + hydrogenphosphate [cytoplasm] + Thiamin [cytoplasm]. thiamine transport via ABC system, periplasmatic, no gene assigned.
- proton [cytoplasm] + Thiamin [periplasm] ⇌ proton [periplasm] + Thiamin [cytoplasm]. Thiamine Transport in via Proton Antiport, periplasmatic, no gene assigned.
- Trehalose [extracellular] ⇌ Trehalose [periplasm]. Trehalose diffusion extracellular to periplasm, no gene assigned.
- Phosphoenolpyruvate [cytoplasm] + Trehalose [periplasm] → Pyruvate [cytoplasm] + alpha,alpha-Trehalose 6-phosphate [cytoplasm]. trehalose transport via PEP:Pyr PTS, periplasmatic (EC 2.7.1.69), no gene assigned.
- L-tryptophan [extracellular] ⇌ L-tryptophan [periplasm]. L-tryptophan diffusion extracellular to periplasm, no gene assigned.
- proton [periplasm] + L-tryptophan [periplasm] ⇌ proton [cytoplasm] + L-tryptophan [cytoplasm]. L-tryptophan reversible transport via proton symport, periplasmatic, no gene assigned.
- thiosulfate(2-) [extracellular] ⇌ thiosulfate(2-) [periplasm]. thiosulfate(2-) diffusion extracellular to periplasm, no gene assigned.
- ATP [cytoplasm] + Water [cytoplasm] + thiosulfate(2-) [periplasm] → ADP [cytoplasm] + proton [cytoplasm] + hydrogenphosphate [cytoplasm] + thiosulfate(2-) [cytoplasm]. thiosulfate transport via ABC system, periplasmatic (EC 3.6.3.25), no gene assigned.
- tetradecanoate (n-C14:0) [extracellular] ⇌ tetradecanoate (n-C14:0) [periplasm]. tetradecanoate (n-C14:0) diffusion extracellular to periplasm, no gene assigned.
- proton [periplasm] + tetradecanoate (n-C14:0) [periplasm] → proton [cytoplasm] + tetradecanoate (n-C14:0) [cytoplasm]. Tetradecanoate transport via proton symport, periplasmatic, no gene assigned.
- L-tyrosine [extracellular] ⇌ L-tyrosine [periplasm]. L-tyrosine diffusion extracellular to periplasm, no gene assigned.
- proton [periplasm] + L-tyrosine [periplasm] ⇌ proton [cytoplasm] + L-tyrosine [cytoplasm]. L-tyrosine reversible transport via proton symport, periplasmatic, no gene assigned.
- uracil [extracellular] ⇌ uracil [periplasm]. uracil diffusion extracellular to periplasm, no gene assigned.
- proton [periplasm] + uracil [periplasm] → proton [cytoplasm] + uracil [cytoplasm]. uracil transport in via proton symport, periplasmatic, no gene assigned.
- Urea [extracellular] ⇌ Urea [periplasm]. Urea diffusion extracellular to periplasm, no gene assigned.
- Urea [periplasm] ⇌ Urea [cytoplasm]. Urea Transport via Facilitate Diffusion, periplasmatic, no gene assigned.
- L-valine [extracellular] ⇌ L-valine [periplasm]. L-valine diffusion extracellular to periplasm, no gene assigned.
- ATP [cytoplasm] + Water [cytoplasm] + L-valine [periplasm] → ADP [cytoplasm] + proton [cytoplasm] + hydrogenphosphate [cytoplasm] + L-valine [cytoplasm]. L-valine transport via ABC system, periplasmatic, no gene assigned.
- proton [periplasm] + L-valine [periplasm] ⇌ proton [cytoplasm] + L-valine [cytoplasm]. L-valine reversible transport via proton symport, periplasmatic, no gene assigned.
- Sodium [periplasm] + L-valine [periplasm] → Sodium [cytoplasm] + L-valine [cytoplasm]. L-Valine Transport in via Sodium Symport, periplasmatic, no gene assigned.
- Xanthine [extracellular] ⇌ Xanthine [periplasm]. Xanthine diffusion extracellular to periplasm, no gene assigned.
- proton [periplasm] + Xanthine [periplasm] → proton [cytoplasm] + Xanthine [cytoplasm]. xanthine transport in via proton symport, periplasmatic, no gene assigned.

Subsystem: Transport, periplasmatic